blankName (SysBioChalmers/Yarrowia_Multifactor): Propanoate metabolism
Organism: Yarrowia lipolytica CLIB122
6 reactions and 5 genes.

1. 2-methylcitrate synthase
   H2O [mitochondrion] + oxaloacetate [mitochondrion] + propionyl-CoA [mitochondrion] + 0.0847937 prot_Q6C7I2 [cytoplasm] -> H+_p+1 [mitochondrion] + coenzyme A [mitochondrion] + 2-methylcitrate [mitochondrion]
   Genes: YALI0E00638g

2. 2-methylcitrate dehydratase
   2-methylcitrate [mitochondrion] + 9.85986 prot_Q6C354 [cytoplasm] -> (2S,3R)-3-hydroxybutane-1,2,3-tricarboxylic acid [mitochondrion]
   Genes: YALI0F02497g

3. 2-methylcitrate dehydratase (reversible)
   (2S,3R)-3-hydroxybutane-1,2,3-tricarboxylic acid [mitochondrion] + 2.8598 prot_Q6C354 [cytoplasm] -> 2-methylcitrate [mitochondrion]
   Genes: YALI0F02497g

4. methylisocitrate lyase
   (2S,3R)-3-hydroxybutane-1,2,3-tricarboxylic acid [mitochondrion] + 0.353269 prot_P41555 [cytoplasm] -> pyruvate [mitochondrion] + succinate [mitochondrion]
   Genes: YALI0C16885g

5. methylisocitrate lyase
   (2S,3R)-3-hydroxybutane-1,2,3-tricarboxylic acid [mitochondrion] + 0.877276 prot_Q6BZP5 [cytoplasm] -> pyruvate [mitochondrion] + succinate [mitochondrion]
   Genes: YALI0F31999g

6. 2-methylcitrate synthase
   H2O [mitochondrion] + oxaloacetate [mitochondrion] + propionyl-CoA [mitochondrion] + 0.062261 prot_Q6C793 [cytoplasm] -> H+_p+1 [mitochondrion] + coenzyme A [mitochondrion] + 2-methylcitrate [mitochondrion]
   Genes: YALI0E02684g